One subsystem of 322095.118 (emmamglass/ProbioticsAndWomensHealth), a genome-scale metabolic model of Porphyromonas somerae: 9 reactions and 9 genes.
The model file names no subsystems; reactions are grouped by the subsystem or pathway that their identifiers have in BiGG, VMH, KEGG or MetaCyc, so a group may be only a fragment of its pathway.
Identifiers like pcag:NCTC12856_00358 are KEGG genes, often of other species, which seem to stand in for this genome's matching genes.

1. carboxyspermidine carboxy-lyase (spermidine-forming), EC 4.1.1.-, 4.1.1.96
   (2S)-2-amino-5-[(3-aminopropyl)amino]pentanoate + H+ → Spermidine + CO2  (cytosol)
   Genes: pcag:NCTC12856_00358

2. carboxynorspermidine carboxy-lyase (norspermidine-forming), EC 4.1.1.-, 4.1.1.96
   (2S)-2-amino-4-[(3-aminopropyl)amino]butanoate + H+ → Bis(3-aminopropyl)amine + CO2  (cytosol)
   Genes: pcag:NCTC12856_00358

3. Creatinine iminohydrolase, EC 3.5.4.1, 3.5.4.21
   Creatinine + H2O + H+ ⇌ N-Methylhydantoin + NH3  (cytosol)
   Genes: loki:Lokiarch_40350 or tat:KUM_0592

4. 4-Guanidinobutanamide amidohydrolase, EC 3.5.1.4
   4-Guanidinobutanamide + H2O → 4-Guanidinobutanoate + NH3  (cytosol)
   Genes: lagg:B0E33_10030

5. ARGININE-DEIMINASE-RXN, EC 3.5.3.6
   L-Arginine + H2O → Citrulline + NH3  (cytosol)
   Genes: pgt:PGTDC60_0506

6. ARGDC, EC 4.1.1.19
   L-Arginine + H+ ⇌ CO2 + Agmatine  (cytosol)
   Genes: pcag:NCTC12856_00142

7. AGMATINE-DEIMINASE-RXN, EC 3.5.3.12
   Agmatine + H2O → N-Carbamoylputrescine + NH3  (cytosol)
   Genes: pgi:PG_0144

8. N-Carbamoylputrescine amidohydrolase, EC 3.5.1.53
   N-Carbamoylputrescine + H2O + 2 H+ → Putrescine + CO2 + NH3  (cytosol)
   Genes: pcag:NCTC12856_00391

9. N-Acetyl-G-Glutamyl-Phosphate Reductase, Irreversible, Mitochondrial, EC 1.2.1.38
   n-acetylglutamyl-phosphate + NADPH + H+ ⇌ 2-Acetamido-5-oxopentanoate + NADP + Phosphate  (cytosol)
   Genes: pcag:NCTC12856_00744

Subsystem: Arginine and proline metabolism